A KEGG organism pathway
Organism: Rhizobium rhizogenes K599 (Prokaryotes > Bacteria > Alphaproteobacteria > Rhizobium) (part 4 of 9)
The steps and any description are KEGG's general ones. This genome's genes are matched to them by orthology.

Reaction sequence 60 (genes listed for only part of it)
19. (S)-3-Hydroxyoctanoyl-CoA <=> 3-Oxooctanoyl-CoA. (S)-3-Hydroxyoctanoyl-CoA + NAD+ <=> 3-Oxooctanoyl-CoA + NADH + H+ (R04745, EC 1.1.1.35). Catalysed by 3-hydroxyacyl-CoA dehydrogenase / enoyl-CoA hydratase / 3-hydroxybutyryl-CoA epimerase: B0909_11140.
20. 3-Oxooctanoyl-CoA <=> Hexanoyl-CoA + Acetyl-CoA. Reaction R04747. No gene is listed for this step.
21. Hexanoyl-CoA <=> trans-Hex-2-enoyl-CoA. Hexanoyl-CoA + FAD <=> trans-Hex-2-enoyl-CoA + FADH2 (R04751, EC 1.3.8.1, 1.3.8.7). Catalysed by butyryl-CoA dehydrogenase: B0909_21260; acyl-CoA dehydrogenase: B0909_24885.
22. trans-Hex-2-enoyl-CoA <=> (S)-Hydroxyhexanoyl-CoA. (S)-Hydroxyhexanoyl-CoA <=> trans-Hex-2-enoyl-CoA + H2O (R04749, EC 4.2.1.17). Catalysed by enoyl-CoA hydratase: B0909_11855; 3-hydroxyacyl-CoA dehydrogenase / enoyl-CoA hydratase / 3-hydroxybutyryl-CoA epimerase: B0909_11140.
23. (S)-Hydroxyhexanoyl-CoA <=> 3-Oxohexanoyl-CoA. (S)-Hydroxyhexanoyl-CoA + NAD+ <=> 3-Oxohexanoyl-CoA + NADH + H+ (R04748, EC 1.1.1.35). Catalysed by 3-hydroxyacyl-CoA dehydrogenase / enoyl-CoA hydratase / 3-hydroxybutyryl-CoA epimerase: B0909_11140.
24. 3-Oxohexanoyl-CoA <=> Butanoyl-CoA + Acetyl-CoA. Acetyl-CoA + Butanoyl-CoA <=> CoA + 3-Oxohexanoyl-CoA (R01177, EC 2.3.1.9). Catalysed by acetyl-CoA C-acetyltransferase: B0909_11145, B0909_18910, B0909_21255, B0909_25885.
25. Butanoyl-CoA <=> Crotonoyl-CoA. Butanoyl-CoA + FAD <=> FADH2 + Crotonoyl-CoA (R01175, EC 1.3.8.1, 1.3.8.7). Catalysed by butyryl-CoA dehydrogenase: B0909_21260; acyl-CoA dehydrogenase: B0909_24885.
26. Crotonoyl-CoA <=> (S)-3-Hydroxybutanoyl-CoA. (S)-3-Hydroxybutanoyl-CoA <=> Crotonoyl-CoA + H2O (R03026, EC 4.2.1.17). Catalysed by enoyl-CoA hydratase: B0909_11855; 3-hydroxyacyl-CoA dehydrogenase / enoyl-CoA hydratase / 3-hydroxybutyryl-CoA epimerase: B0909_11140.
27. (S)-3-Hydroxybutanoyl-CoA <=> Acetoacetyl-CoA. (S)-3-Hydroxybutanoyl-CoA + NAD+ <=> Acetoacetyl-CoA + NADH + H+ (R01975, EC 1.1.1.35). Catalysed by 3-hydroxyacyl-CoA dehydrogenase / enoyl-CoA hydratase / 3-hydroxybutyryl-CoA epimerase: B0909_11140.
28. Acetoacetyl-CoA <=> Acetyl-CoA. 2 Acetyl-CoA <=> CoA + Acetoacetyl-CoA (R00238, EC 2.3.1.9). Catalysed by acetyl-CoA C-acetyltransferase: B0909_11145, B0909_18910, B0909_21255, B0909_25885.

Reaction sequence 61 (genes listed for only part of it)
1. Uroporphyrinogen III <=> Precorrin 2. 2 S-Adenosyl-L-methionine + Uroporphyrinogen III <=> 2 S-Adenosyl-L-homocysteine + Precorrin 2 (R03194, EC 2.1.1.107). Catalysed by uroporphyrin-III C-methyltransferase / precorrin-2 dehydrogenase / sirohydrochlorin ferrochelatase: cobA (B0909_06275), cobA (B0909_18555); uroporphyrin-III C-methyltransferase: cobA (B0909_26015).
2. Precorrin 2 <=> Sirohydrochlorin. Precorrin 2 + NAD+ <=> Sirohydrochlorin + NADH + H+ (R03947, EC 1.3.1.76). Catalysed by uroporphyrin-III C-methyltransferase / precorrin-2 dehydrogenase / sirohydrochlorin ferrochelatase: cobA.
3. Sirohydrochlorin <=> Cobalt-sirohydrochlorin. Reaction R05807. No gene is listed for this step.
4. Cobalt-sirohydrochlorin <=> Cobalt-factor III. Cobalt-sirohydrochlorin + S-Adenosyl-L-methionine <=> Cobalt-factor III + S-Adenosyl-L-homocysteine (R05808, EC 2.1.1.151). Catalysed by precorrin-2/cobalt-factor-2 C20-methyltransferase: B0909_26050.
5. Cobalt-factor III <=> Cobalt-precorrin 4. S-Adenosyl-L-methionine + Cobalt-factor III + Reduced acceptor <=> S-Adenosyl-L-homocysteine + Cobalt-precorrin 4 + Acceptor (R11580, EC 2.1.1.272). Catalysed by precorrin-3B C17-methyltransferase / cobalt-factor III methyltransferase: B0909_26045.
6. Cobalt-precorrin 4 <=> Cobalt-precorrin 5A. Cobalt-precorrin 4 + S-Adenosyl-L-methionine <=> Cobalt-precorrin 5A + S-Adenosyl-L-homocysteine (R05810, EC 2.1.1.271). Catalysed by precorrin-4/cobalt-precorrin-4 C11-methyltransferase: cobM (B0909_26025).
7. Cobalt-precorrin 5A <=> Cobalt-precorrin 5B. Cobalt-precorrin 5A + H2O <=> Cobalt-precorrin 5B + Acetaldehyde (R07772, EC 3.7.1.12). Catalysed by cobalt-precorrin 5A hydrolase: B0909_26030.
8. Cobalt-precorrin 5B <=> Cobalt-precorrin 6. Cobalt-precorrin 5B + S-Adenosyl-L-methionine <=> Cobalt-precorrin 6 + S-Adenosyl-L-homocysteine (R07773, EC 2.1.1.195). Catalysed by cobalt-precorrin-5B (C1)-methyltransferase: B0909_26020.
9. Cobalt-precorrin 6 <=> Cobalt-dihydro-precorrin 6. Cobalt-precorrin 6 + NADH + H+ <=> Cobalt-dihydro-precorrin 6 + NAD+ (R05812, EC 1.3.1.106). Catalysed by precorrin-6A/cobalt-precorrin-6A reductase: B0909_26040.
10. Cobalt-dihydro-precorrin 6 <=> Cobalt-precorrin 7. Cobalt-dihydro-precorrin 6 + S-Adenosyl-L-methionine <=> Cobalt-precorrin 7 + S-Adenosyl-L-homocysteine + CO2 (R07774, EC 2.1.1.196). Catalysed by precorrin-6B C5,15-methyltransferase / cobalt-precorrin-6B C5,C15-methyltransferase: B0909_26035.
11. Cobalt-precorrin 7 <=> Cobalt-precorrin 8. Cobalt-precorrin 7 + S-Adenosyl-L-methionine <=> Cobalt-precorrin 8 + S-Adenosyl-L-homocysteine (R07775, EC 2.1.1.289). Catalysed by precorrin-6B C5,15-methyltransferase / cobalt-precorrin-6B C5,C15-methyltransferase: B0909_26035.
12. Cobalt-precorrin 8 <=> Cobyrinate (R05814, EC 5.4.99.60). Catalysed by precorrin-8X/cobalt-precorrin-8 methylmutase: B0909_26055.
13. Cobyrinate <=> Cob(II)yrinate a,c diamide. Cobyrinate + 2 L-Glutamine + 2 ATP + 2 H2O <=> Cob(II)yrinate a,c diamide + 2 L-Glutamate + 2 ADP + 2 Orthophosphate (R05815, EC 6.3.5.11). Catalysed by cobyrinic acid a,c-diamide synthase: B0909_26010.

Reaction sequence 62 (genes listed for only part of it)
1. Uroporphyrinogen III <=> Precorrin 2. Reaction R03194 (cobA), as in step 1 of reaction sequence 61.
2. Precorrin 2 <=> Precorrin 3A. S-Adenosyl-L-methionine + Precorrin 2 <=> S-Adenosyl-L-homocysteine + Precorrin 3A + H+ (R03948, EC 2.1.1.130). Catalysed by precorrin-2/cobalt-factor-2 C20-methyltransferase: B0909_26050.
3. Precorrin 3A <=> Precorrin 3B. Precorrin 3A + Oxygen + NADH + H+ <=> Precorrin 3B + NAD+ + H2O (R05217, EC 1.14.13.83). Catalysed by precorrin-3B synthase: cobG (B0909_26060).
4. Precorrin 3B <=> Precorrin 4. S-Adenosyl-L-methionine + Precorrin 3B <=> S-Adenosyl-L-homocysteine + Precorrin 4 (R05180, EC 2.1.1.131). Catalysed by precorrin-3B C17-methyltransferase / cobalt-factor III methyltransferase: B0909_26045.
5. Precorrin 4 <=> Precorrin 5. S-Adenosyl-L-methionine + Precorrin 4 <=> S-Adenosyl-L-homocysteine + Precorrin 5 (R05181, EC 2.1.1.133). Catalysed by precorrin-4/cobalt-precorrin-4 C11-methyltransferase: cobM.
6. Precorrin 5 <=> Precorrin 6X. Reaction R05219. No gene is listed for this step.
7. Precorrin 6X <=> Precorrin 6Y. Precorrin 6Y + NADP+ <=> Precorrin 6X + NADPH + H+ (R05150, EC 1.3.1.54). Catalysed by precorrin-6A/cobalt-precorrin-6A reductase: B0909_26040.
8. Precorrin 6Y <=> Precorrin 8X. 2 S-Adenosyl-L-methionine + Precorrin 6Y <=> 2 S-Adenosyl-L-homocysteine + Precorrin 8X + CO2 (R05149, EC 2.1.1.132). Catalysed by precorrin-6B C5,15-methyltransferase / cobalt-precorrin-6B C5,C15-methyltransferase: B0909_26035.
9. Precorrin 8X <=> Hydrogenobyrinate (R05177, EC 5.4.99.61). Catalysed by precorrin-8X/cobalt-precorrin-8 methylmutase: B0909_26055.
10. Hydrogenobyrinate <=> Hydrogenobyrinate a,c diamide. Hydrogenobyrinate + 2 L-Glutamine + 2 ATP + 2 H2O <=> Hydrogenobyrinate a,c diamide + 2 Orthophosphate + 2 L-Glutamate + 2 ADP (R05224, EC 6.3.5.9). Catalysed by cobyrinic acid a,c-diamide synthase: B0909_26010.
11. Hydrogenobyrinate a,c diamide <=> Cob(II)yrinate a,c diamide. Hydrogenobyrinate a,c diamide + Cobalt ion + ATP + H2O <=> Cob(II)yrinate a,c diamide + Orthophosphate + ADP + H+ (R05227, EC 6.6.1.2). Catalysed by cobaltochelatase CobN: cobN (B0909_26065); cobaltochelatase CobS: cobS (B0909_20530); cobaltochelatase CobT: cobT (B0909_20535).

Reaction sequence 63 (genes listed for only part of it)
1. UDP-N-acetyl-alpha-D-glucosamine <=> UDP-3-O-(3-hydroxytetradecanoyl)-N-acetylglucosamine. (3R)-3-Hydroxytetradecanoyl-[acyl-carrier protein] + UDP-N-acetyl-alpha-D-glucosamine <=> Acyl-carrier protein + UDP-3-O-(3-hydroxytetradecanoyl)-N-acetylglucosamine (R04567, EC 2.3.1.129). Catalysed by UDP-N-acetylglucosamine acyltransferase: B0909_06480.
2. UDP-3-O-(3-hydroxytetradecanoyl)-N-acetylglucosamine <=> UDP-3-O-(3-hydroxytetradecanoyl)-D-glucosamine. UDP-3-O-(3-hydroxytetradecanoyl)-N-acetylglucosamine + H2O <=> UDP-3-O-(3-hydroxytetradecanoyl)-D-glucosamine + Acetate (R04587, EC 3.5.1.108). Catalysed by UDP-3-O-[3-hydroxymyristoyl] N-acetylglucosamine deacetylase: B0909_02645.
3. UDP-3-O-(3-hydroxytetradecanoyl)-D-glucosamine <=> UDP-2,3-bis(3-hydroxytetradecanoyl)glucosamine. UDP-3-O-(3-hydroxytetradecanoyl)-D-glucosamine + (3R)-3-Hydroxytetradecanoyl-[acyl-carrier protein] <=> UDP-2,3-bis(3-hydroxytetradecanoyl)glucosamine + Acyl-carrier protein (R04550, EC 2.3.1.191). Catalysed by UDP-3-O-[3-hydroxymyristoyl] glucosamine N-acyltransferase: lpxD (B0909_06490).
4. UDP-2,3-bis(3-hydroxytetradecanoyl)glucosamine <=> Lipid X. UDP-2,3-bis(3-hydroxytetradecanoyl)glucosamine + H2O <=> UMP + Lipid X (R04549, EC 3.6.1.54). Catalysed by UDP-2,3-diacylglucosamine hydrolase: B0909_06475.
5. UDP-2,3-bis(3-hydroxytetradecanoyl)glucosamine + Lipid X <=> Lipid A disaccharide. UDP-2,3-bis(3-hydroxytetradecanoyl)glucosamine + Lipid X <=> UDP + Lipid A disaccharide (R04606, EC 2.4.1.182). Catalysed by lipid-A-disaccharide synthase: B0909_06470.
6. Lipid A disaccharide <=> 2,3,2'3'-Tetrakis(3-hydroxytetradecanoyl)-D-glucosaminyl-1,6-beta-D-glucosamine 1,4'-bisphosphate. ATP + Lipid A disaccharide <=> ADP + 2,3,2'3'-Tetrakis(3-hydroxytetradecanoyl)-D-glucosaminyl-1,6-beta-D-glucosamine 1,4'-bisphosphate (R04657, EC 2.7.1.130). Catalysed by tetraacyldisaccharide 4'-kinase: B0909_09995.
7. 2,3,2'3'-Tetrakis(3-hydroxytetradecanoyl)-D-glucosaminyl-1,6-beta-D-glucosamine 1,4'-bisphosphate <=> 3-Deoxy-D-manno-octulosonyl-lipid IV(A). 2,3,2'3'-Tetrakis(3-hydroxytetradecanoyl)-D-glucosaminyl-1,6-beta-D-glucosamine 1,4'-bisphosphate + CMP-3-deoxy-D-manno-octulosonate <=> 3-Deoxy-D-manno-octulosonyl-lipid IV(A) + CMP (R04658, EC 2.4.99.12). Catalysed by 3-deoxy-D-manno-octulosonic-acid transferase: B0909_10005.
8. 3-Deoxy-D-manno-octulosonyl-lipid IV(A) <=> KDO2-lipid IVA. 3-Deoxy-D-manno-octulosonyl-lipid IV(A) + CMP-3-deoxy-D-manno-octulosonate <=> KDO2-lipid IVA + CMP (R05074, EC 2.4.99.13). Catalysed by 3-deoxy-D-manno-octulosonic-acid transferase: B0909_10005.
9. KDO2-lipid IVA <=> Lauroyl-KDO2-lipid IV(A). Dodecanoyl-[acyl-carrier protein] + KDO2-lipid IVA <=> Lauroyl-KDO2-lipid IV(A) + Acyl-carrier protein (R05146, EC 2.3.1.241). Catalysed by Kdo2-lipid IVA lauroyltransferase/acyltransferase: B0909_05030.
10. Lauroyl-KDO2-lipid IV(A) <=> KDO2-lipid A. Reaction R05075. No gene is listed for this step.

Reaction sequence 64 (genes listed for only part of it)
1. L-Aspartate <=> 4-Phospho-L-aspartate. Reaction R00480 (B0909_16935), as in step 1 of reaction sequence 8.
2. 4-Phospho-L-aspartate <=> L-Aspartate 4-semialdehyde. Reaction R02291 (B0909_00480), as in step 2 of reaction sequence 8.
3. L-Aspartate 4-semialdehyde <=> L-Homoserine. Reaction R01773 (B0909_05055), as in step 3 of reaction sequence 18. Alternatively: Reaction R01775 (B0909_05055), as in step 3 of reaction sequence 18.
4. L-Homoserine <=> O-Succinyl-L-homoserine. Succinyl-CoA + L-Homoserine <=> CoA + O-Succinyl-L-homoserine (R01777, EC 2.3.1.46). Catalysed by homoserine O-succinyltransferase/O-acetyltransferase: B0909_25635.
5. O-Succinyl-L-homoserine <=> L-Cystathionine. Reaction R03260. No gene is listed for this step.
6. From the product of step 3: L-Homoserine <=> O-Phospho-L-homoserine. Reaction R01771 (B0909_09595), as in step 4 of reaction sequence 18.
7. O-Phospho-L-homoserine <=> L-Cystathionine. Reaction R13363. No gene is listed for this step.
8. L-Cystathionine <=> L-Homocysteine. L-Cystathionine + H2O <=> L-Homocysteine + Ammonia + Pyruvate (R01286, EC 4.4.1.13). Catalysed by cysteine-S-conjugate beta-lyase: B0909_05100; cysteine-S-conjugate beta-lyase: B0909_16700.
9. L-Homocysteine <=> L-Methionine. 5-Methyltetrahydrofolate + L-Homocysteine <=> Tetrahydrofolate + L-Methionine (R00946, EC 2.1.1.13). Catalysed by 5-methyltetrahydrofolate--homocysteine methyltransferase: B0909_02325. Alternatively: 5-Methyltetrahydropteroyltri-L-glutamate + L-Homocysteine <=> Tetrahydropteroyltri-L-glutamate + L-Methionine (R04405, EC 2.1.1.14). Catalysed by 5-methyltetrahydropteroyltriglutamate--homocysteine methyltransferase: B0909_20785.

Reaction sequence 65 (genes listed for only part of it)
1. L-Glutamate <=> L-Glutamyl-tRNA(Glu). tRNA(Glu) + L-Glutamate + ATP <=> L-Glutamyl-tRNA(Glu) + Diphosphate + AMP (R05578, EC 6.1.1.17). Catalysed by glutamyl-tRNA synthetase: B0909_15420.
2. L-Glutamyl-tRNA(Glu) <=> (S)-4-Amino-5-oxopentanoate. Reaction R04109. No gene is listed for this step.
3. (S)-4-Amino-5-oxopentanoate <=> 5-Aminolevulinate. Reaction R02272. No gene is listed for this step.
4. 5-Aminolevulinate <=> Porphobilinogen. 2 5-Aminolevulinate <=> Porphobilinogen + 2 H2O (R00036, EC 4.2.1.24). Catalysed by porphobilinogen synthase: B0909_07550.
5. Porphobilinogen <=> Hydroxymethylbilane. 4 Porphobilinogen + H2O <=> Hydroxymethylbilane + 4 Ammonia (R00084, EC 2.5.1.61). Catalysed by hydroxymethylbilane synthase: B0909_25285.
6. Hydroxymethylbilane <=> Uroporphyrinogen III. Hydroxymethylbilane <=> Uroporphyrinogen III + H2O (R03165, EC 4.2.1.75). Catalysed by uroporphyrinogen-III synthase: B0909_25290.
7. Uroporphyrinogen III <=> Coproporphyrinogen III. Uroporphyrinogen III <=> Coproporphyrinogen III + 4 CO2 (R03197, EC 4.1.1.37). Catalysed by uroporphyrinogen decarboxylase: B0909_26215.
8. Coproporphyrinogen III <=> Protoporphyrinogen IX. Coproporphyrinogen III + Oxygen <=> Protoporphyrinogen IX + 2 CO2 + 2 H2O (R03220, EC 1.3.3.3). Catalysed by coproporphyrinogen III oxidase: B0909_01850. Alternatively: Coproporphyrinogen III + 2 S-Adenosyl-L-methionine <=> Protoporphyrinogen IX + 2 CO2 + 2 L-Methionine + 2 5'-Deoxyadenosine (R06895, EC 1.3.98.3). Catalysed by oxygen-independent coproporphyrinogen III oxidase: hemN (B0909_05000).
9. Protoporphyrinogen IX <=> Protoporphyrin. Protoporphyrinogen IX + 3 Acceptor <=> Protoporphyrin + 3 Reduced acceptor (R12605, EC 1.3.99.-). Catalysed by protoporphyrinogen IX oxidase: hemJ (B0909_26210).
10. Protoporphyrin <=> Heme. Protoporphyrin + Fe2+ <=> Heme + 2 H+ (R00310, EC 4.98.1.1). Catalysed by protoporphyrin/coproporphyrin ferrochelatase: B0909_19705.

Reaction sequence 66 (genes listed for only part of it)
1. Cob(II)yrinate a,c diamide <=> Adenosyl cobyrinate a,c diamide. 2 ATP + 2 Cob(II)yrinate a,c diamide + [Reduced NADPH---hemoprotein reductase] <=> 2 Triphosphate + 2 Adenosyl cobyrinate a,c diamide + [Oxidized NADPH---hemoprotein reductase] (R12184, EC 2.5.1.17). Catalysed by cob(I)alamin adenosyltransferase: B0909_20685; cob(I)alamin adenosyltransferase: cobO (B0909_26080).
2. Adenosyl cobyrinate a,c diamide <=> Adenosyl cobyrinate hexaamide. Adenosyl cobyrinate a,c diamide + 4 L-Glutamine + 4 ATP + 4 H2O <=> Adenosyl cobyrinate hexaamide + 4 L-Glutamate + 4 Orthophosphate + 4 ADP (R05225, EC 6.3.5.10). Catalysed by adenosylcobyric acid synthase: B0909_26085.
3. Adenosyl cobyrinate hexaamide <=> Adenosyl cobinamide. ATP + Adenosyl cobyrinate hexaamide + (R)-1-Aminopropan-2-ol <=> ADP + Orthophosphate + Adenosyl cobinamide (R07302, EC 6.3.1.10). Catalysed by cobalamin biosynthesis protein CobC: B0909_26095; adenosylcobinamide-phosphate synthase: cobD (B0909_26090).
4. Adenosyl cobinamide <=> Adenosyl cobinamide phosphate. Adenosyl cobinamide + ATP <=> Adenosyl cobinamide phosphate + ADP (R05221, EC 2.7.1.156). Catalysed by adenosylcobinamide kinase / adenosylcobinamide-phosphate guanylyltransferase: B0909_05835. Alternatively: Adenosyl cobinamide + GTP <=> Adenosyl cobinamide phosphate + GDP (R06558, EC 2.7.1.156). Catalysed by adenosylcobinamide kinase / adenosylcobinamide-phosphate guanylyltransferase: B0909_05835.
Alternative to steps 3-4: Adenosyl cobyrinate hexaamide <=> Adenosyl cobinamide phosphate. Adenosyl cobyrinate hexaamide + D-1-Aminopropan-2-ol O-phosphate + ATP <=> Adenosyl cobinamide phosphate + ADP + Orthophosphate (R06529, EC 6.3.1.10). Catalysed by cobalamin biosynthesis protein CobC: B0909_26095; adenosylcobinamide-phosphate synthase: cobD.
5. Adenosyl cobinamide phosphate <=> Adenosine-GDP-cobinamide. Adenosyl cobinamide phosphate + GTP <=> Adenosine-GDP-cobinamide + Diphosphate (R05222, EC 2.7.7.62). Catalysed by adenosylcobinamide kinase / adenosylcobinamide-phosphate guanylyltransferase: B0909_05835.
6. New starting compound: Dimethylbenzimidazole <=> N1-(5-Phospho-alpha-D-ribosyl)-5,6-dimethylbenzimidazole. Nicotinate D-ribonucleotide + Dimethylbenzimidazole <=> Nicotinate + N1-(5-Phospho-alpha-D-ribosyl)-5,6-dimethylbenzimidazole + H+ (R04148, EC 2.4.2.21). Catalysed by nicotinate-nucleotide--dimethylbenzimidazole phosphoribosyltransferase: cobT (B0909_03560).
7. N1-(5-Phospho-alpha-D-ribosyl)-5,6-dimethylbenzimidazole <=> alpha-Ribazole. Reaction R04594. No gene is listed for this step.
8. Adenosine-GDP-cobinamide + alpha-Ribazole <=> Cobamide coenzyme. Cobamide coenzyme + GMP <=> Adenosine-GDP-cobinamide + alpha-Ribazole (R05223, EC 2.7.8.26). Catalysed by adenosylcobinamide-GDP ribazoletransferase: B0909_03555.

Reaction sequence 67 (genes listed for only part of it)
1. GTP <=> 2,5-Diamino-6-(5-phospho-D-ribosylamino)pyrimidin-4(3H)-one. GTP + 4 H2O <=> Formate + 2,5-Diamino-6-(5-phospho-D-ribosylamino)pyrimidin-4(3H)-one + 2 Orthophosphate (R00425, EC 3.5.4.25). Catalysed by 3,4-dihydroxy 2-butanone 4-phosphate synthase / GTP cyclohydrolase II: ribB (B0909_09715).
2. 2,5-Diamino-6-(5-phospho-D-ribosylamino)pyrimidin-4(3H)-one <=> 5-Amino-6-(5'-phosphoribosylamino)uracil. 2,5-Diamino-6-(5-phospho-D-ribosylamino)pyrimidin-4(3H)-one + H2O <=> 5-Amino-6-(5'-phosphoribosylamino)uracil + Ammonia (R03459, EC 3.5.4.26). Catalysed by diaminohydroxyphosphoribosylaminopyrimidine deaminase / 5-amino-6-(5-phosphoribosylamino)uracil reductase: ribD (B0909_07515).
3. 5-Amino-6-(5'-phosphoribosylamino)uracil <=> 5-Amino-6-(5'-phospho-D-ribitylamino)uracil. 5-Amino-6-(5'-phospho-D-ribitylamino)uracil + NADP+ <=> 5-Amino-6-(5'-phosphoribosylamino)uracil + NADPH + H+ (R03458, EC 1.1.1.193). Catalysed by diaminohydroxyphosphoribosylaminopyrimidine deaminase / 5-amino-6-(5-phosphoribosylamino)uracil reductase: ribD.
4. 5-Amino-6-(5'-phospho-D-ribitylamino)uracil <=> 5-Amino-6-(1-D-ribitylamino)uracil. Reaction R07280. No gene is listed for this step.
5. New starting compound: D-Ribulose 5-phosphate <=> L-3,4-Dihydroxybutan-2-one 4-phosphate. D-Ribulose 5-phosphate <=> L-3,4-Dihydroxybutan-2-one 4-phosphate + Formate (R07281, EC 4.1.99.12). Catalysed by 3,4-dihydroxy 2-butanone 4-phosphate synthase: ribB (B0909_03540); 3,4-dihydroxy 2-butanone 4-phosphate synthase / GTP cyclohydrolase II: ribB.
6. 5-Amino-6-(1-D-ribitylamino)uracil + L-3,4-Dihydroxybutan-2-one 4-phosphate <=> 6,7-Dimethyl-8-(D-ribityl)lumazine. 5-Amino-6-(1-D-ribitylamino)uracil + L-3,4-Dihydroxybutan-2-one 4-phosphate <=> 6,7-Dimethyl-8-(D-ribityl)lumazine + 2 H2O + Orthophosphate (R04457, EC 2.5.1.78). Catalysed by 6,7-dimethyl-8-ribityllumazine synthase: B0909_07495.
7. 6,7-Dimethyl-8-(D-ribityl)lumazine <=> Riboflavin. 2 6,7-Dimethyl-8-(D-ribityl)lumazine <=> Riboflavin + 5-Amino-6-(1-D-ribitylamino)uracil (R00066, EC 2.5.1.9). Catalysed by riboflavin synthase: B0909_07510.
8. Riboflavin <=> FMN. ATP + Riboflavin <=> ADP + FMN (R00549, EC 2.7.1.26). Catalysed by riboflavin kinase / FMN adenylyltransferase: B0909_10060.
9. FMN <=> FAD. ATP + FMN <=> Diphosphate + FAD (R00161, EC 2.7.7.2). Catalysed by riboflavin kinase / FMN adenylyltransferase: B0909_10060.

Reaction sequence 68 (genes listed for only part of it)
1. L-Leucine <=> 4-Methyl-2-oxopentanoate. L-Leucine + 2-Oxoglutarate <=> 4-Methyl-2-oxopentanoate + L-Glutamate (R01090, EC 2.6.1.42). Catalysed by branched-chain amino acid aminotransferase: B0909_09095.
2. 4-Methyl-2-oxopentanoate + Enzyme N6-(lipoyl)lysine => [Dihydrolipoyllysine-residue (2-methylpropanoyl)transferase] S-(3-methylbutanoyl)dihydrolipoyllysine. 4-Methyl-2-oxopentanoate + Thiamin diphosphate <=> 3-Methyl-1-hydroxybutyl-ThPP + CO2 (R07601, EC 1.2.4.4). Catalysed by 2-oxoisovalerate dehydrogenase E1 component subunit alpha: B0909_21265; 2-oxoisovalerate dehydrogenase E1 component subunit beta: B0909_21270. Then: 3-Methyl-1-hydroxybutyl-ThPP + Enzyme N6-(lipoyl)lysine <=> [Dihydrolipoyllysine-residue (2-methylpropanoyl)transferase] S-(3-methylbutanoyl)dihydrolipoyllysine + Thiamin diphosphate (R07602, EC 1.2.4.4). Catalysed by 2-oxoisovalerate dehydrogenase E1 component subunit alpha: B0909_21265; 2-oxoisovalerate dehydrogenase E1 component subunit beta: B0909_21270.
3. [Dihydrolipoyllysine-residue (2-methylpropanoyl)transferase] S-(3-methylbutanoyl)dihydrolipoyllysine <=> 3-Methylbutanoyl-CoA + Enzyme N6-(dihydrolipoyl)lysine. 3-Methylbutanoyl-CoA + Enzyme N6-(dihydrolipoyl)lysine <=> CoA + [Dihydrolipoyllysine-residue (2-methylpropanoyl)transferase] S-(3-methylbutanoyl)dihydrolipoyllysine (R04097, EC 2.3.1.168). Catalysed by 2-oxoisovalerate dehydrogenase E2 component (dihydrolipoyl transacylase): B0909_21275.
4. Enzyme N6-(dihydrolipoyl)lysine <=> Enzyme N6-(lipoyl)lysine. Reaction R07618 (lpdA, B0909_25180), as in step 6 of reaction sequence 2.
5. From the product of step 3: 3-Methylbutanoyl-CoA <=> 3-Methylcrotonyl-CoA. 3-Methylbutanoyl-CoA + FAD <=> 3-Methylcrotonyl-CoA + FADH2 (R04095, EC 1.3.8.4, 1.3.8.7). Catalysed by acyl-CoA dehydrogenase: B0909_24885; isovaleryl-CoA dehydrogenase: B0909_21245.
6. 3-Methylcrotonyl-CoA <=> 3-Methylglutaconyl-CoA. ATP + 3-Methylcrotonyl-CoA + HCO3- <=> ADP + Orthophosphate + 3-Methylglutaconyl-CoA (R04138, EC 6.4.1.4). Catalysed by 3-methylcrotonyl-CoA carboxylase alpha subunit: B0909_21235; 3-methylcrotonyl-CoA carboxylase beta subunit: B0909_21240.
7. 3-Methylglutaconyl-CoA <=> (S)-3-Hydroxy-3-methylglutaryl-CoA. Reaction R02085. No gene is listed for this step.
8. (S)-3-Hydroxy-3-methylglutaryl-CoA <=> Acetoacetate. (S)-3-Hydroxy-3-methylglutaryl-CoA <=> Acetyl-CoA + Acetoacetate (R01360, EC 4.1.3.4). Catalysed by hydroxymethylglutaryl-CoA lyase: B0909_21230.

Reaction sequence 69 (genes listed for only part of it)
1. Malonyl-[acyl-carrier protein] <=> Malonyl-[acp] methyl ester. Reaction R09543. No gene is listed for this step.
2. Malonyl-[acp] methyl ester <=> 3-Ketoglutaryl-[acp] methyl ester. Malonyl-[acp] methyl ester + Malonyl-[acyl-carrier protein] <=> 3-Ketoglutaryl-[acp] methyl ester + CO2 + Acyl-carrier protein (R10115, EC 2.3.1.179, 2.3.1.41). Catalysed by 3-oxoacyl-[acyl-carrier-protein] synthase I: B0909_12740; 3-oxoacyl-[acyl-carrier-protein] synthase II: B0909_05015, B0909_05020, fabF.
3. 3-Ketoglutaryl-[acp] methyl ester <=> 3-Hydroxyglutaryl-[acp] methyl ester. 3-Ketoglutaryl-[acp] methyl ester + NADPH + H+ <=> 3-Hydroxyglutaryl-[acp] methyl ester + NADP+ (R10116, EC 1.1.1.100). Catalysed by 3-oxoacyl-[acyl-carrier protein] reductase: fabG, B0909_08440, B0909_18900.
4. 3-Hydroxyglutaryl-[acp] methyl ester <=> Enoylglutaryl-[acp] methyl ester. 3-Hydroxyglutaryl-[acp] methyl ester <=> Enoylglutaryl-[acp] methyl ester + H2O (R10117, EC 4.2.1.59). Catalysed by 3-hydroxyacyl-[acyl-carrier-protein] dehydratase: B0909_05010, fabZ.
5. Enoylglutaryl-[acp] methyl ester <=> Glutaryl-[acp] methyl ester. Enoylglutaryl-[acp] methyl ester + NADPH + H+ <=> Glutaryl-[acp] methyl ester + NADP+ (R10118, EC 1.3.1.10). Catalysed by enoyl-[acyl-carrier protein] reductase I: fabI.
6. Glutaryl-[acp] methyl ester <=> 3-Ketopimeloyl-[acp] methyl ester. Glutaryl-[acp] methyl ester + Malonyl-[acyl-carrier protein] <=> 3-Ketopimeloyl-[acp] methyl ester + CO2 + Acyl-carrier protein (R10119, EC 2.3.1.179, 2.3.1.41). Catalysed by 3-oxoacyl-[acyl-carrier-protein] synthase I: B0909_12740; 3-oxoacyl-[acyl-carrier-protein] synthase II: B0909_05015, B0909_05020, fabF.
7. 3-Ketopimeloyl-[acp] methyl ester <=> 3-Hydroxypimeloyl-[acp] methyl ester. 3-Ketopimeloyl-[acp] methyl ester + NADPH + H+ <=> 3-Hydroxypimeloyl-[acp] methyl ester + NADP+ (R10120, EC 1.1.1.100). Catalysed by 3-oxoacyl-[acyl-carrier protein] reductase: fabG, B0909_08440, B0909_18900.
8. 3-Hydroxypimeloyl-[acp] methyl ester <=> Enoylpimeloyl-[acp] methyl ester. 3-Hydroxypimeloyl-[acp] methyl ester <=> Enoylpimeloyl-[acp] methyl ester + H2O (R10121, EC 4.2.1.59). Catalysed by 3-hydroxyacyl-[acyl-carrier-protein] dehydratase: B0909_05010, fabZ.
9. Enoylpimeloyl-[acp] methyl ester <=> Pimeloyl-[acyl-carrier protein] methyl ester. Enoylpimeloyl-[acp] methyl ester + NADPH + H+ <=> Pimeloyl-[acyl-carrier protein] methyl ester + NADP+ (R10122, EC 1.3.1.10). Catalysed by enoyl-[acyl-carrier protein] reductase I: fabI.
10. Pimeloyl-[acyl-carrier protein] methyl ester <=> Pimeloyl-[acyl-carrier protein]. Reaction R09725. No gene is listed for this step.

Reaction sequence 70 (genes listed for only part of it)
1. L-Lysine <=> 5-Aminopentanamide. Reaction R00449. No gene is listed for this step.
2. 5-Aminopentanamide <=> 5-Aminopentanoate. Reaction R02273. No gene is listed for this step.
3. 5-Aminopentanoate <=> 5-Oxopentanoate. 5-Aminopentanoate + 2-Oxoglutarate <=> 5-Oxopentanoate + L-Glutamate (R02274, EC 2.6.1.48). Catalysed by 4-aminobutyrate aminotransferase / (S)-3-amino-2-methylpropionate transaminase / 5-aminovalerate transaminase: B0909_18730.
4. 5-Oxopentanoate <=> Glutarate. 5-Oxopentanoate + NAD+ + H2O <=> Glutarate + NADH + H+ (R02401, EC 1.2.1.20). Catalysed by succinate-semialdehyde dehydrogenase / glutarate-semialdehyde dehydrogenase: B0909_19560, B0909_20155, B0909_21135, B0909_21650.
5. Glutarate + 2-Oxoglutarate <=> (S)-2-Hydroxyglutarate + Succinate. Reaction R12216. No gene is listed for this step.
6. (S)-2-Hydroxyglutarate <=> 2-Oxoglutarate. Reaction R12217. No gene is listed for this step.
7. From the product of step 4: Glutarate <=> Glutaryl-CoA. Glutarate + Succinyl-CoA <=> Glutaryl-CoA + Succinate (R13035, EC 2.8.3.-). Catalysed by glutaryl-CoA transferase: B0909_02455.
8. Glutaryl-CoA <=> Crotonoyl-CoA. Glutaryl-CoA + Electron-transferring flavoprotein <=> Crotonoyl-CoA + Reduced electron-transferring flavoprotein + CO2 (R02488, EC 1.3.8.6). Catalysed by glutaryl-CoA dehydrogenase: B0909_15720.
9. Crotonoyl-CoA <=> (S)-3-Hydroxybutanoyl-CoA. Reaction R03026 (B0909_11855, B0909_11140), as in step 26 of reaction sequence 60.
10. (S)-3-Hydroxybutanoyl-CoA <=> Acetoacetyl-CoA. Reaction R01975 (B0909_11140), as in step 27 of reaction sequence 60.
11. Acetoacetyl-CoA <=> Acetyl-CoA. Reaction R00238 (B0909_11145, B0909_18910, B0909_21255, B0909_25885), as in step 28 of reaction sequence 60.

Reaction sequence 71 (genes listed for only part of it)
1. Chorismate <=> 4-Hydroxybenzoate. Reaction R01302. No gene is listed for this step.
2. 4-Hydroxybenzoate + all-trans-Polyprenyl diphosphate <=> 4-Hydroxy-3-polyprenylbenzoate. all-trans-Polyprenyl diphosphate + 4-Hydroxybenzoate <=> 4-Hydroxy-3-polyprenylbenzoate + Diphosphate (R05000, EC 2.5.1.39). Catalysed by 4-hydroxybenzoate polyprenyltransferase: B0909_10255.
3. 4-Hydroxy-3-polyprenylbenzoate <=> 2-Polyprenylphenol. 2-Polyprenylphenol + CO2 <=> 4-Hydroxy-3-polyprenylbenzoate (R04985, EC 4.1.1.98). Catalysed by 4-hydroxy-3-polyprenylbenzoate decarboxylase: B0909_15910; flavin prenyltransferase: B0909_15915.
4. 2-Polyprenylphenol <=> 2-Polyprenyl-6-hydroxyphenol. 2-Polyprenylphenol + Prephenate + Acceptor <=> 2-Polyprenyl-6-hydroxyphenol + Phenylpyruvate + CO2 + Reduced acceptor (R13439, EC 1.97.1.15). Catalysed by 2-(all-trans-polyprenyl)phenol 6-hydroxylase (prephenate) UbiU: B0909_15895; 2-(all-trans-polyprenyl)phenol 6-hydroxylase (prephenate) UbiV: B0909_15890.
5. 2-Polyprenyl-6-hydroxyphenol <=> 2-Polyprenyl-6-methoxyphenol. 2-Polyprenyl-6-hydroxyphenol + S-Adenosyl-L-methionine <=> 2-Polyprenyl-6-methoxyphenol + S-Adenosyl-L-homocysteine (R08769, EC 2.1.1.222). Catalysed by 2-polyprenyl-6-hydroxyphenyl methylase / 3-demethylubiquinone-9 3-methyltransferase: ubiG (B0909_21090).
6. 2-Polyprenyl-6-methoxyphenol <=> 2-Methoxy-6-all-trans-polyprenyl-1,4-benzoquinol. 2-Polyprenyl-6-methoxyphenol + Prephenate + Acceptor <=> 2-Methoxy-6-all-trans-polyprenyl-1,4-benzoquinol + Phenylpyruvate + CO2 + Reduced acceptor (R13440, EC 1.97.1.15). Catalysed by 2-(all-trans-polyprenyl)phenol 6-hydroxylase (prephenate) UbiU: B0909_15895; 2-(all-trans-polyprenyl)phenol 6-hydroxylase (prephenate) UbiV: B0909_15890.

Name of this pathway: Metabolic pathways - Rhizobium rhizogenes K599
KEGG pathway aro01100
